L-aspartate biosynthesis in Lachnobacterium bovis NK4B19
Subsystem of Lachnobacterium_bovis_NK4B19_[LacbovNK4B19_FD]-draft (thh32/MiMiC2), a genome-scale metabolic model of Lachnobacterium bovis NK4B19. It holds 7 reactions and 1 gene.

1. L-Aspartate:2-oxoglutarate aminotransferase (rxn00260_c0), EC 2.6.1.1
   2-Oxoglutarate + L-Aspartate <-> L-Glutamate + Oxaloacetate  (cytosol)
   Genes: scaffold00013_30490_31647

2. L-Phenylalanine:2-oxoglutarate aminotransferase (rxn00493_c0), EC 2.6.1.1, 2.6.1.57, 2.6.1.27
   2-Oxoglutarate + L-Phenylalanine <-> L-Glutamate + Phenylpyruvate  (cytosol)
   Genes: scaffold00013_30490_31647

3. L-Tyrosine:2-oxoglutarate aminotransferase (rxn00527_c0), EC 2.6.1.1
   2-Oxoglutarate + L-Tyrosine <-> L-Glutamate + p-hydroxyphenylpyruvate  (cytosol)
   Genes: scaffold00013_30490_31647

4. L-Cysteine:2-oxoglutarate aminotransferase (rxn00647_c0), EC 2.6.1.1
   2-Oxoglutarate + L-Cysteine <-> L-Glutamate + Mercaptopyruvate  (cytosol)
   Genes: scaffold00013_30490_31647

5. L-Cysteate:2-oxoglutarate aminotransferase (rxn01757_c0), EC 2.6.1.1
   2-Oxoglutarate + L-Cysteate <-> L-Glutamate + 3-Sulfopyruvate  (cytosol)
   Genes: scaffold00013_30490_31647

6. 3-Sulfino-L-alanine:2-oxoglutarate aminotransferase (rxn01906_c0), EC 2.6.1.1
   2-Oxoglutarate + 3-Sulfinoalanine <-> L-Glutamate + 3-Sulfinopyruvate  (cytosol)
   Genes: scaffold00013_30490_31647

7. L-erythro-4-Hydroxyglutamate:2-oxoglutarate aminotransferase (rxn15507_c0), EC 2.6.1.1
   2-Oxoglutarate + (2S,4R)-2-amino-4-hydroxypentanedioate <-> L-Glutamate + (2R)-2-hydroxy-4-oxopentanedioate  (cytosol)
   Genes: scaffold00013_30490_31647